Cardiolipin Biosynthesis CL(14:0/15:0/i-18:0/19:0) (PW201298)

Organism: Homo sapiens
Category: Metabolic

Summary
Cardiolipin (CL) is an important component of the inner mitochondrial membrane where it constitutes about 20% of the total lipid composition. It is essential for the optimal function of numerous enzymes that are involved in mitochondrial energy metabolism (Wikipedia). Cardiolipin biosynthesis occurs mainly in the mitochondria, but there also exists an alternative synthesis route for CDP-diacylglycerol that takes place in the endoplasmic reticulum. This second route may supplement this pathway. All membrane-localized enzymes are coloured dark green in the image. First, dihydroxyacetone phosphate (or glycerone phosphate) from glycolysis is used by the cytosolic enzyme glycerol-3-phosphate dehydrogenase [NAD(+)] to synthesize sn-glycerol 3-phosphate. Second, the mitochondrial outer membrane enzyme glycerol-3-phosphate acyltransferase esterifies an acyl-group to the sn-1 position of sn-glycerol 3-phosphate to form 1-acyl-sn-glycerol 3-phosphate (lysophosphatidic acid or LPA). Third, the enzyme 1-acyl-sn-glycerol-3-phosphate acyltransferase converts LPA into phosphatidic acid (PA or 1,2-diacyl-sn-glycerol 3-phosphate) by esterifying an acyl-group to the sn-2 position of the glycerol backbone. PA is then transferred to the inner mitochondrial membrane to continue cardiolipin synthesis. Fourth, magnesium-dependent phosphatidate cytidylyltransferase catalyzes the conversion of PA into CDP-diacylglycerol. Fifth, CDP-diacylglycerol--glycerol-3-phosphate 3-phosphatidyltransferase synthesizes phosphatidylglycerophosphate (PGP). Sixth, phosphatidylglycerophosphatase and protein-tyrosine phosphatase dephosphorylates PGP to form phosphatidylglycerol (PG). Last, cardiolipin synthase catalyzes the synthesis of cardiolipin by transferring a phosphatidyl group from a second CDP-diacylglycerol to PG. It requires a divalent metal cation cofactor.

References
PMID 16678169, PMID 21173190, PMID 22409430, PMID 18238778